One subsystem of bin_134 (David-Lee86/min-com-choc), a genome-scale metabolic model of an organism or community that the file does not name: 11 reactions and 15 genes.

reaction | equation | compartment | EC | gene rule | PMID
glucokinase | D-glucopyranose + ATP => D-glucopyranose 6-phosphate + ADP + H+ | cytosol | - | (bin_134_contig46_796_951_+) or (bin_134_contig477_1172_1885_-) or (bin_134_contig46_1794_1970_+) or (bin_134_contig46_1335_1721_+) or (bin_134_contig477_2195_2812_-) or (bin_134_contig428_708_854_+) | -
phosphoglycerate mutase | 2-phospho-D-glycerate <=> 3-phospho-D-glycerate | cytosol | - | bin_134_contig666_1831_2595_+ | -
2-Phospho-D-glycerate 2,3-phosphomutase | 2-phospho-D-glycerate <=> 3-phospho-D-glycerate | cytosol | - | (bin_134_contig675_5784_6563_+) or (bin_134_contig666_1831_2595_+) | -
ATP:3-phospho-D-glycerate 1-phosphotransferase | 3-phospho-D-glycerate + ATP <=> 3-phospho-D-glyceroyl phosphate + ADP | cytosol | - | (bin_134_contig454_1371_2117_+) or (bin_134_contig454_2173_2622_+) | -
D-Glyceraldehyde-3-phosphate:NAD+ oxidoreductase(phosphorylating) | D-glyceraldehyde 3-phosphate + phosphate + NAD+ <=> H+ + 3-phospho-D-glyceroyl phosphate + NADH | cytosol | - | - | -
beta-D-Glucose 6-phosphate ketol-isomerase | α-D-glucose 6-phosphate <=> β-D-fructofuranose 6-phosphate | cytosol | - | (bin_134_contig638_910_2670_-) or (bin_134_contig638_2_712_-) | -
6-phosphofructokinase | ATP + β-D-fructofuranose 6-phosphate => H+ + ADP + β-D-fructofuranose 1,6-bisphosphate | cytosol | - | bin_134_contig131_417_3380_- | -
1,6-Diphosphofructose aldolase | β-D-fructofuranose 1,6-bisphosphate <=> glycerone phosphate + D-glyceraldehyde 3-phosphate | cytosol | - | - | -
D-Glyceraldehyde-3-phosphate ketol-isomerase | D-glyceraldehyde 3-phosphate <=> glycerone phosphate | cytosol | - | bin_134_contig12_5068_5316_- | -
2-Phospho-D-glycerate hydro-lyase | 2-phospho-D-glycerate <=> phosphoenolpyruvate + H2O | cytosol | - | - | -
ATP:pyruvate O2-phosphotransferase | H+ + phosphoenolpyruvate + ADP => pyruvate + ATP | cytosol | - | bin_134_contig17_600_2114_+ | -

Genes: bin_134_contig131_417_3380_-, bin_134_contig12_5068_5316_-, bin_134_contig46_796_951_+, bin_134_contig477_1172_1885_-, bin_134_contig46_1794_1970_+, bin_134_contig46_1335_1721_+, bin_134_contig477_2195_2812_-, bin_134_contig428_708_854_+, bin_134_contig666_1831_2595_+, bin_134_contig675_5784_6563_+, bin_134_contig638_910_2670_-, bin_134_contig638_2_712_-, bin_134_contig17_600_2114_+, bin_134_contig454_1371_2117_+, bin_134_contig454_2173_2622_+

Subsystem: glycolysis III (from glucose)